One carbon pool by folate in an organism or community that the file does not name
Subsystem of GCF_964063395.1_Pediococcus_parvulus_F2-sp2-RGJ_protein_gapfilled_noO2_appliedMedium (Shinzen31/content), a genome-scale metabolic model of an organism or community that the file does not name. It holds 7 reactions and 5 genes.
The model file names no subsystems; reactions are grouped by the subsystem or pathway that their identifiers have in BiGG, VMH, KEGG or MetaCyc, so a group may be only a fragment of its pathway.

reaction | equation | compartment | EC | gene rule | PMID
rxn00686_c0: 5,6,7,8-Tetrahydrofolate:NADP+ oxidoreductase | NADP + Tetrahydrofolate <=> NADPH + H+ + Dihydrofolate | cytosol | 1.5.1.3 | WP_057782307.1 | -
rxn01602_c0: Dihydrofolate:NADP+ oxidoreductase | NADP + Dihydrofolate <=> Folate + NADPH + H+ | cytosol | 1.5.1.3 | WP_057782307.1 | -
rxn00690_c0: Formate:tetrahydrofolate ligase (ADP-forming) | ATP + Formate + Tetrahydrofolate => ADP + Phosphate + 10-Formyltetrahydrofolate | cytosol | 6.3.4.3 | WP_260274441.1 | -
rxn01211_c0: 5,10-Methenyltetrahydrofolate 5-hydrolase(decyclizing) | H2O + 5-10-Methenyltetrahydrofolate <=> 10-Formyltetrahydrofolate + H+ | cytosol | 3.5.4.9 | WP_057783480.1 | -
rxn00907_c0: 5,10-methylenetetrahydrofolate:NADP+ oxidoreductase | NADP + 5-10-Methylenetetrahydrofolate <=> NADPH + 5-10-Methenyltetrahydrofolate | cytosol | 1.5.1.5 | WP_057783480.1 | -
rxn01652_c0: S-Aminomethyldihydrolipoylprotein:(6S)-tetrahydrofolate aminomethyltransferase (ammonia-forming) | H2O + 5-10-Methenyltetrahydrofolate <=> H+ + 5-Formyltetrahydrofolate | cytosol | 2.1.2.10 | WP_057783777.1 | -
rxn01653_c0: 5-Formyltetrahydrofolate cyclo-ligase (ADP-forming) | 5-Formyltetrahydrofolate + ATP => 5-10-Methenyltetrahydrofolate + ADP + Phosphate | cytosol | 6.3.3.2 | WP_057783441.1 | -